Tryptophan metabolism - Granulicella sp. 5B5
KEGG pathway grb00380
Organism: Granulicella sp. 5B5 (Prokaryotes > Bacteria > Acidobacteriota > Granulicella)
Derived from the reference map by orthology, which does not show that the pathway is active here.
Only part of this genome's gene assignments is listed here.
Class: Metabolism > Amino acid metabolism

## Reactions
- 3-Hydroxyanthranilate => Cinnavalininate. 2 3-Hydroxyanthranilate + 4 Oxygen <=> Cinnavalininate + 2 Superoxide + 2 Hydrogen peroxide + 2 H+ (R02670, EC 1.11.1.21). Catalysed by catalase-peroxidase: katG (GOB94_04880).
- Indole-3-acetaldehyde => Indole-3-acetate. Indole-3-acetaldehyde + NAD+ + H2O <=> Indole-3-acetate + NADH + H+ (R02678, EC 1.2.1.3). Catalysed by aldehyde dehydrogenase (NAD+): GOB94_15550.
- 2-Oxoadipate => Glutaryl-CoA. 2-Oxoadipate + CoA + NAD+ <=> Glutaryl-CoA + CO2 + NADH + H+ (R01933, EC 1.2.1.-). Catalysed by dihydrolipoyl dehydrogenase: lpdA (GOB94_09260).
- 5-Hydroxyindoleacetaldehyde => 5-Hydroxyindoleacetate. 5-Hydroxyindoleacetaldehyde + NAD+ + H2O <=> 5-Hydroxyindoleacetate + H+ + NADH (R04903, EC 1.2.1.3). Catalysed by aldehyde dehydrogenase (NAD+): GOB94_15550.
